# Cardiolipin Biosynthesis CL(i-12:0/a-13:0/i-21:0/i-19:0)[rac] (SMP0408496)

Organism: Mus musculus
Category: Metabolite Pathway / Metabolic

## Summary
Cardiolipin (CL) is an important component of the inner mitochondrial membrane where it constitutes about 20% of the total lipid composition. It is essential for the optimal function of numerous enzymes that are involved in mitochondrial energy metabolism (Wikipedia). Cardiolipin biosynthesis occurs mainly in the mitochondria, but there also exists an alternative synthesis route for CDP-diacylglycerol that takes place in the endoplasmic reticulum. This second route may supplement this pathway. All membrane-localized enzymes are coloured dark green in the image. First, dihydroxyacetone phosphate (or glycerone phosphate) from glycolysis is used by the cytosolic enzyme glycerol-3-phosphate dehydrogenase [NAD(+)] to synthesize sn-glycerol 3-phosphate. Second, the mitochondrial outer membrane enzyme glycerol-3-phosphate acyltransferase esterifies an acyl-group to the sn-1 position of sn-glycerol 3-phosphate to form 1-acyl-sn-glycerol 3-phosphate (lysophosphatidic acid or LPA). Third, the enzyme 1-acyl-sn-glycerol-3-phosphate acyltransferase converts LPA into phosphatidic acid (PA or 1,2-diacyl-sn-glycerol 3-phosphate) by esterifying an acyl-group to the sn-2 position of the glycerol backbone. PA is then transferred to the inner mitochondrial membrane to continue cardiolipin synthesis. Fourth, magnesium-dependent phosphatidate cytidylyltransferase catalyzes the conversion of PA into CDP-diacylglycerol. Fifth, CDP-diacylglycerol--glycerol-3-phosphate 3-phosphatidyltransferase synthesizes phosphatidylglycerophosphate (PGP). Sixth, phosphatidylglycerophosphatase and protein-tyrosine phosphatase dephosphorylates PGP to form phosphatidylglycerol (PG). Last, cardiolipin synthase catalyzes the synthesis of cardiolipin by transferring a phosphatidyl group from a second CDP-diacylglycerol to PG. It requires a divalent metal cation cofactor.

## Reactions among these elements
1. Dihydroxyacetone phosphate + NADH => Glycerol 3-phosphate + NAD; enzyme: Glycerol-3-phosphate dehydrogenase [NAD(+)], cytoplasmic (Gpd1)
2. Isododecanoyl-CoA + Glycerol 3-phosphate => Coenzyme A + LysoPA(i-12:0/0:0); enzyme: Glycerol-3-phosphate acyltransferase
3. LysoPA(i-12:0/0:0) + Anteisotridecanoyl-CoA => PA(i-12:0/a-13:0) + Coenzyme A; enzyme: 1-Acyl-sn-glycerol-3-phosphate acyltransferase epsilon
4. Cytidine triphosphate + PA(i-12:0/a-13:0) => Pyrophosphate + CDP-DG(i-12:0/a-13:0); enzyme: Phosphatidate cytidylyltransferase 2
5. CDP-DG(i-12:0/a-13:0) + Glycerol 3-phosphate => PGP(i-12:0/a-13:0) + Cytidine monophosphate; enzyme: CDP-diacylglycerol--glycerol-3-phosphate 3-phosphatidyltransferase, mitochondrial

## Proteins
Glycerol-3-phosphate dehydrogenase [NAD(+)], cytoplasmic (Gpd1, P13707); Glycerol-3-phosphate dehydrogenase [NAD(+)], cytoplasmic (Gpd1, Q5DTS5); 1-Acyl-sn-glycerol-3-phosphate acyltransferase epsilon (Agpat5, Q9D1E8); 1-acyl-sn-glycerol-3-phosphate acyltransferase epsilon (Agpat5, Q8CGN6); Phosphatidate cytidylyltransferase 2 (Cds2, Q99L43); Phosphatidate cytidylyltransferase 2 (Cds2, Q6NSU1); CDP-diacylglycerol--glycerol-3-phosphate 3-phosphatidyltransferase, mitochondrial (Pgs1, Q8BHF7); CDP-diacylglycerol--glycerol-3-phosphate 3-phosphatidyltransferase, mitochondrial (Pgs1, Q8R4R7); Phosphatidylglycerophosphatase and protein-tyrosine phosphatase 1 (Ptpmt1, Q66GT5); Phosphatidylglycerophosphatase and protein-tyrosine phosphatase 1 (Ptpmt1, Q9D622); Glycerol-3-phosphate acyltransferase; Cardiolipin synthase

## Genes in the diagram
Gpam, Crls1

## Metabolites
Anteisotridecanoyl-CoA; CDP-DG(i-12:0/a-13:0); CDP-DG(i-21:0/i-19:0); Coenzyme A; Cytidine monophosphate; Cytidine triphosphate; Dihydroxyacetone phosphate; Glycerol 3-phosphate; Hydrogen Ion; Isododecanoyl-CoA; LysoPA(i-12:0/0:0); NAD; NADH; PA(i-12:0/a-13:0); PG(16:0/16:0); PGP(i-12:0/a-13:0); Phosphate; Pyrophosphate; Water

## References
PMID 3027100, PMID 3755721, PMID 3015943, PMID 1721057, PMID 16682971, PMID 16141072